One subsystem of Path2Models BMID000000140960, a genome-scale metabolic model of Streptococcus pneumoniae serotype 19F (strain G54): 3 reactions and 1 gene.
The model assigns no subsystems; reactions are grouped by the KEGG pathway of their KEGG reaction, so a group may be only a fragment of its pathway. Arrows are two-way because the pipeline did not curate directions.

1. R05657, EC 2.1.1.-
   1-phenanthrol + CH3-R <-> L-argininium(1+) + 1-methoxyphenanthrene  (intracellular)
   Genes: SPG_1810

2. R09180, EC 2.1.1.-
   CH3-R + 1-Hydroxy-6-methoxypyrene <-> 1,6-Dimethoxypyrene + L-argininium(1+)  (intracellular)
   Genes: SPG_1810

3. R09177, EC 2.1.1.-
   H(+) + S-adenosyl-L-homocysteine + 1-Methoxypyrene <-> S-adenosyl-L-methionine + 1-Hydroxypyrene  (intracellular)
   Genes: SPG_1810

Subsystem: Polycyclic aromatic hydrocarbon degradation